KBase model GCF_001431725.1: Purine metabolism
Organism: Halomonas huangheensis
62 reactions and 54 genes.
The model file names no subsystems; reactions are grouped by the subsystem or pathway that their identifiers have in BiGG, VMH, KEGG or MetaCyc, so a group may be only a fragment of its pathway.

- H2O + Guanosine 3',5'-bis(diphosphate) → PPi + GDP in the cytosol. guanosine-3',5'-bis(diphosphate) 3'-diphosphohydrolase (EC 3.1.7.2), encoded by AR456_RS20415. KEGG R00336.
- H2O + 2 H+ + Ureidoglycolate → CO2 + 2 NH3 + Glyoxalate in the cytosol. (S)-ureidoglycolate amidohydrolase (decarboxylating) (EC 3.5.1.116, 3.5.3.19), encoded by AR456_RS15835. KEGG R00469.
- ATP + AMP + H+ ⇌ 2 ADP in the cytosol. ATP:AMP phosphotransferase (EC 2.7.4.3), encoded by AR456_RS03755. KEGG R00127.
- H+ + 5'-Phosphoribosyl-4-carboxy-5-aminoimidazole → CO2 + AIR in the cytosol. 1-(5-Phospho-D-ribosyl)-5-amino-4-imidazolecarboxylate carboxy-lyase (EC 4.1.1.21), encoded by (AR456_RS03860 and AR456_RS03855) or AR456_RS03860 or AR456_RS03855. KEGG R04209.
- ATP + 5'-Phosphoribosylformylglycinamidine ⇌ ADP + Phosphate + H+ + AIR in the cytosol. 2-(Formamido)-N1-(5-phosphoribosyl)acetamidine cyclo-ligase (ADP-forming) (EC 6.3.3.1), encoded by AR456_RS08555. KEGG R04208.
- H2O + dGMP → Phosphate + Deoxyguanosine in the cytosol. 2'-Deoxyguanosine 5'-monophosphate phosphohydrolase (EC 3.1.3.5), encoded by AR456_RS15985. KEGG R01968.
- H2O + dGTP ⇌ Deoxyguanosine + Triphosphate in the cytosol. dGTP triphosphohydrolase (EC 3.1.5.1), encoded by AR456_RS19265. KEGG R01856.
- Phosphate + Deoxyguanosine ⇌ Guanine + deoxyribose-1-phosphate in the cytosol. Deoxyguanosine:orthophosphate ribosyltransferase (EC 2.4.2.1, 2.4.2.4), encoded by AR456_RS13695 and AR456_RS08030. KEGG R01969.
- Phosphate + Guanosine ⇌ Guanine + Ribose 1-phosphate in the cytosol. guanosine:phosphate alpha-D-ribosyltransferase (EC 2.4.2.1, 2.4.2.15), encoded by AR456_RS13695 and AR456_RS08030. KEGG R02147.
- PRPP + Guanine → PPi + H+ + GMP in the cytosol. GMP:diphosphate 5-phospho-alpha-D-ribosyltransferase (EC 2.4.2.22, 2.4.2.7, 2.4.2.8), encoded by AR456_RS11150 or AR456_RS08660. KEGG R01229.
- H2O + GMP → Phosphate + Guanosine in the cytosol. Guanosine 5'-monophosphate phosphohydrolase (EC 3.1.3.5), encoded by AR456_RS15985. KEGG R01227.
- H2O + Guanosine ⇌ D-Ribose + Guanine in the cytosol. Guanosine ribohydrolase (EC 3.2.2.1, 3.2.2.8), encoded by AR456_RS10355. KEGG R01677.
- H2O + Adenosine ⇌ D-Ribose + Adenine in the cytosol. Adenosine ribohydrolase (EC 3.2.2.1, 3.2.2.7, 3.2.2.8), encoded by AR456_RS10355. KEGG R01245.
- H2O + Xanthosine ⇌ D-Ribose + XAN in the cytosol. Xanthosine ribohydrolase (EC 3.2.2.1, 3.2.2.8), encoded by AR456_RS10355. KEGG R02143.
- H2O + Inosine ⇌ D-Ribose + HYXN in the cytosol. Inosine ribohydrolase (EC 3.2.2.1, 3.2.2.2, 3.2.2.8), encoded by AR456_RS10355. KEGG R01770.
- PRPP + HYXN → PPi + H+ + IMP in the cytosol. IMP:diphosphate phospho-D-ribosyltransferase (EC 2.4.2.8), encoded by AR456_RS11150. KEGG R01132.
- GTP + L-Aspartate + IMP → Phosphate + GDP + 2 H+ + Adenylosuccinate in the cytosol. IMP:L-aspartate ligase (GDP-forming) (EC 6.3.4.4), encoded by AR456_RS05235. KEGG R01135.
- Adenylosuccinate ⇌ AMP + Fumarate in the cytosol. N6-(1,2-dicarboxyethyl)AMP AMP-lyase (fumarate-forming) (EC 4.3.2.2), encoded by AR456_RS05975. KEGG R01083.
- SAICAR ⇌ H+ + Fumarate + AICAR in the cytosol. 1-(5'-Phosphoribosyl)-5-amino-4-(N-succinocarboxamide)-imidazole AMP-lyase (EC 4.3.2.2), encoded by AR456_RS05975. KEGG R04559.
- 10-Formyltetrahydrofolate + AICAR ⇌ Tetrahydrofolate + FAICAR in the cytosol. 10-Formyltetrahydrofolate:5'-phosphoribosyl-5-amino-4-imidazolecarboxamide formyltransferase (EC 2.1.2.3), encoded by AR456_RS11920. KEGG R04560.
- 10-Formyltetrahydrofolate + GAR ⇌ H+ + Tetrahydrofolate + N-Formyl-GAR in the cytosol. 10-Formyltetrahydrofolate:5'-phosphoribosylglycinamide formyltransferase (EC 2.1.2.2), encoded by AR456_RS08550. KEGG R04325.
- H2O + ATP + L-Glutamine + N-Formyl-GAR → ADP + Phosphate + L-Glutamate + H+ + 5'-Phosphoribosylformylglycinamidine in the cytosol. 5'-Phosphoribosylformylglycinamide:L-glutamine amido-ligase (ADP-forming) (EC 6.3.5.3), encoded by AR456_RS03635. KEGG R04463.
- H2O + IMP ⇌ FAICAR in the cytosol. IMP 1,2-hydrolase (decyclizing) (EC 2.1.2.3, 3.5.4.10), encoded by AR456_RS11920. KEGG R01127.
- H2O + IMP → Phosphate + Inosine in the cytosol. Inosine 5'-monophosphate phosphohydrolase (EC 3.1.3.5, 3.1.3.99), encoded by AR456_RS15985. KEGG R01126.
- Phosphate + Inosine ⇌ HYXN + Ribose 1-phosphate in the cytosol. inosine:phosphate alpha-D-ribosyltransferase (EC 2.4.2.1, 2.4.2.15), encoded by AR456_RS13695 and AR456_RS08030. KEGG R01863.
- H2O + NAD + HYXN ⇌ NADH + H+ + XAN in the cytosol. hypoxanthine:NAD+ oxidoreductase (EC 1.17.1.4), encoded by AR456_RS10875 or AR456_RS10870 or AR456_RS10870. KEGG R01768.
- H2O + NAD + XAN → NADH + H+ + Urate in the cytosol. xanthine:NAD+ oxidoreductase (EC 1.1.1.204, 1.17.1.4), encoded by AR456_RS10875 and AR456_RS10870. KEGG R02103.
- PRPP + XAN → PPi + H+ + XMP in the cytosol. XMP:pyrophosphate phosphoribosyltransferase (EC 2.4.2.22, 2.4.2.8), encoded by AR456_RS11150 or AR456_RS08660. KEGG R02142.
- H2O + ATP + L-Glutamine + XMP → PPi + AMP + L-Glutamate + 3 H+ + GMP in the cytosol. Xanthosine-5'-phosphate:L-glutamine amido-ligase (AMP-forming) (EC 6.3.5.2), encoded by AR456_RS03470 and AR456_RS13780. KEGG R01231.
- ATP + H+ + GMP ⇌ ADP + GDP in the cytosol. ATP:GMP phosphotransferase (EC 2.7.4.8), encoded by AR456_RS20405 and AR456_RS02065. KEGG R00332.
- H2O + XMP → Phosphate + Xanthosine in the cytosol. Xanthosine 5'-phosphate phosphohydrolase (EC 3.1.3.5), encoded by AR456_RS15985. KEGG R02719.
- Phosphate + Xanthosine ⇌ XAN + Ribose 1-phosphate in the cytosol. Xanthosine:orthophosphate ribosyltransferase (EC 2.4.2.-, 2.4.2.1), encoded by AR456_RS13695 and AR456_RS08030. KEGG R02297.
- Phosphate + Adenosine ⇌ Adenine + Ribose 1-phosphate in the cytosol. Adenosine:phosphate alpha-D-ribosyltransferase (EC 2.4.2.1), encoded by AR456_RS13695 and AR456_RS08030. KEGG R01561.
- PRPP + Adenine → PPi + AMP + H+ in the cytosol. AMP:diphosphate phospho-D-ribosyltransferase (EC 2.4.2.7, 2.4.2.8), encoded by AR456_RS08655. KEGG R00190.
- Phosphate + Deoxyadenosine ⇌ Adenine + deoxyribose-1-phosphate in the cytosol. Deoxyadenosine:orthophosphate ribosyltransferase (EC 2.4.2.1), encoded by AR456_RS13695 and AR456_RS08030. KEGG R02557.
- Phosphate + Deoxyinosine ⇌ HYXN + deoxyribose-1-phosphate in the cytosol. Deoxyinosine:orthophosphate ribosyltransferase (EC 2.4.2.1, 2.4.2.4), encoded by AR456_RS13695 and AR456_RS08030. KEGG R02748.
- H2O + NAD + IMP ⇌ NADH + H+ + XMP in the cytosol. IMP:NAD+ oxidoreductase (EC 1.1.1.205), encoded by AR456_RS03465. KEGG R01130.
- H2O + H+ + Guanine → NH3 + XAN in the cytosol. Guanine aminohydrolase (EC 3.5.4.3), encoded by AR456_RS00470 and AR456_RS10885. KEGG R01676.
- NADP + Ureidoglycolate ⇌ NADPH + H+ + Oxalurate in the cytosol. (S)-Ureidoglycolate:NADP+ oxidoreductase (EC 1.1.1.154), encoded by AR456_RS08900. KEGG R02936.
- NAD + Ureidoglycolate ⇌ NADH + H+ + Oxalurate in the cytosol. (S)-Ureidoglycolate:NAD+ oxidoreductase (EC 1.1.1.154, 1.1.1.350), encoded by AR456_RS08900. KEGG R02935.
- 5-Hydroxy-2-oxo-4-ureido-2,5-dihydro-1H-imidazole-5-carboxylate → CO2 + (R)-Allantoin in the cytosol. rxn04457, no gene assigned. KEGG R06605.
- H2O + L-Glutamine + PRPP → PPi + L-Glutamate + H+ + 5-Phosphoribosylamine in the cytosol. 5-phosphoribosylamine:diphosphate phospho-alpha-D-ribosyltransferase (glutamate-amidating) (EC 2.4.2.14), encoded by AR456_RS08270. KEGG R01072.
- ATP + Glycine + 5-Phosphoribosylamine → ADP + Phosphate + H+ + GAR in the cytosol. 5-Phospho-D-ribosylamine:glycine ligase (ADP-forming) (EC 6.3.4.13), encoded by AR456_RS04385. KEGG R04144.
- ATP + GDP ⇌ ADP + GTP in the cytosol. ATP:GDP phosphotransferase (EC 2.7.4.6), encoded by AR456_RS16330. KEGG R00330.
- H2O + AMP → Phosphate + Adenosine in the cytosol. Adenosine 5'-monophosphate phosphohydrolase (EC 3.1.3.5), encoded by AR456_RS15985. KEGG R00183.
- H2O + H+ + Adenosine → NH3 + Inosine in the cytosol. Adenosine aminohydrolase (EC 3.5.4.4), encoded by AR456_RS10920. KEGG R01560.
- H2O + AppppA → 2 ADP in the cytosol. P1,P4-bis(5'-adenosyl)-tetraphosphate nucleotidebisphosphohydrolase (EC 3.6.1.41), encoded by AR456_RS04450. KEGG R00125.
- ATP + H+ + dGMP ⇌ ADP + dGDP in the cytosol. ATP:(d)GMP phosphotransferase (EC 2.7.4.12, 2.7.4.8), encoded by AR456_RS20405 and AR456_RS02065. KEGG R02090.
- ATP + dGDP ⇌ ADP + dGTP in the cytosol. ATP:dGDP phosphotransferase (EC 2.7.4.6), encoded by AR456_RS16330. KEGG R01857.
- ATP + L-Aspartate + 5'-Phosphoribosyl-4-carboxy-5-aminoimidazole → ADP + Phosphate + H+ + SAICAR in the cytosol. 1-(5-Phosphoribosyl)-5-amino-4-carboxyimidazole:L-aspartate ligase (ADP-forming) (EC 6.3.2.6), encoded by AR456_RS03720. KEGG R04591.
- ATP + IDP ⇌ ADP + ITP in the cytosol. ATP:IDP phosphotransferase (EC 2.7.4.6), encoded by AR456_RS16330. KEGG R00722.
- H2O + ADPribose → AMP + 2 H+ + ribose-5-phosphate in the cytosol. ADPribose ribophosphohydrolase (EC 3.6.1.-, 3.6.1.13, 3.6.1.21), encoded by AR456_RS05055 and AR456_RS10370. KEGG R01054_C00117xC03736.
- ADP + trdrd → H2O + dADP + trdox in the cytosol. 2'-Deoxyadenosine 5'-diphosphate:oxidized-thioredoxin 2'-oxidoreductase (EC 1.17.4.1), encoded by AR456_RS16865 or AR456_RS16860. KEGG R02017.
- ATP + H+ + dAMP ⇌ ADP + dADP in the cytosol. ATP:dAMP phosphotransferase (EC 2.7.4.11, 2.7.4.3), encoded by AR456_RS03755. KEGG R01547.
- ATP + dADP ⇌ ADP + dATP in the cytosol. ATP:dADP phosphotransferase (EC 2.7.4.6), encoded by AR456_RS16330. KEGG R01137.
- ATP + Sulfate ⇌ PPi + APS in the cytosol. ATP:sulfate adenylyltransferase (EC 2.7.7.4), encoded by (AR456_RS05070 and AR456_RS11460 and AR456_RS16725) or (AR456_RS16735 and AR456_RS11450 and AR456_RS05075). KEGG R00529.
- ATP + GTP ⇌ AMP + 2 H+ + Guanosine 5'-triphosphate,3'-diphosphate in the cytosol. ATP:GTP 3'-diphosphotransferase (EC 2.7.6.5), encoded by AR456_RS07865 or AR456_RS20415. KEGG R00429.
- ATP → PPi + H+ + cAMP in the cytosol. ATP diphosphate-lyase (cyclizing; 3',5'-cyclic-AMP-forming) (EC 4.6.1.1), encoded by AR456_RS03390 or AR456_RS03390. KEGG R00089.
- H2O + 2 H+ + Urea → CO2 + 2 NH3 in the cytosol. Urea amidohydrolase (EC 3.5.1.5), encoded by (AR456_RS08485 and AR456_RS08490 and AR456_RS08480) or (AR456_RS08475 and AR456_RS08495 and AR456_RS08505 and AR456_RS08500). KEGG R00131.
- H2O + dAMP → Phosphate + Deoxyadenosine in the cytosol. 2'-Deoxyadenosine 5'-monophosphate phosphohydrolase (EC 3.1.3.5), encoded by AR456_RS15985. KEGG R02088.
- H2O + H+ + Deoxyadenosine → NH3 + Deoxyinosine in the cytosol. Deoxyadenosine aminohydrolase (EC 3.5.4.4), encoded by AR456_RS10920. KEGG R02556.
- GDP + trdrd → H2O + dGDP + trdox in the cytosol. 2'-Deoxyguanosine 5'-diphosphate:oxidized-thioredoxin 2'-oxidoreductase (EC 1.17.4.1), encoded by AR456_RS16865 or AR456_RS16860. KEGG R02019.